# De Novo Triacylglycerol Biosynthesis TG(14:0/22:1(13Z)/22:6(4Z,7Z,10Z,13Z,16Z,19Z)) (SMP0064306, PW065316)

Organism: Mus musculus
Category: Metabolic

## Description
A triglyceride (TG, triacylglycerol, TAG, or triacylglyceride) is an ester derived from glycerol and three fatty acids. Triglycerides are the main constituents of body fat in humans and other animals, as well as vegetable fat. They are also present in the blood to enable the bidirectional transference of adipose fat and blood glucose from the liver, and are a major component of human skin oils (Wikipedia). De novo biosynthesis of triglycerides is also known as the phosphatidic acid pathway, and it is mainly associated with the liver and adipose tissue. All membrane-localized enzymes are coloured dark green in the image. First, dihydroxyacetone phosphate (or glycerone phosphate) from glycolysis is used by the cytosolic enzyme glycerol-3-phosphate dehydrogenase [NAD(+)] to synthesize sn-glycerol 3-phosphate. Second, the mitochondrial outer membrane enzyme glycerol-3-phosphate acyltransferase esterifies an acyl-group to the sn-1 position of sn-glycerol 3-phosphate to form 1-acyl-sn-glycerol 3-phosphate (lysophosphatidic acid or LPA). The next three steps are localized to the endoplasmic reticulum membrane. The enzyme 1-acyl-sn-glycerol-3-phosphate acyltransferase converts LPA into phosphatidic acid (1,2-diacyl-sn-glycerol 3-phosphate) by esterifying an acyl-group to the sn-2 position of the glycerol backbone. Next, magnesium-dependent phosphatidate phosphatase catalyzes the conversion of phosphatidic acid into diacylglycerol. Last, the enzyme diacylglycerol O-acyltransferase synthesizes triacylglycerol from diacylglycerol and a fatty acyl-CoA.

## Reactions
1. NADH + Dihydroxyacetone phosphate + Hydrogen Ion => NAD + Glycerol 3-phosphate; catalyst: Glycerol-3-phosphate dehydrogenase [NAD(+)], cytoplasmic (Gpd1)
2. Tetradecanoyl-CoA + Glycerol 3-phosphate => Coenzyme A + LPA(14:0/0:0); catalyst: Glycerol-3-phosphate acyltransferase 1, mitochondrial (Gpam)
3. Transport: LPA(14:0/0:0) [Mitochondrial Outer Membrane] => LPA(14:0/0:0) [Endoplasmic Reticulum Membrane]
4. LPA(14:0/0:0) + Erucoyl-CoA => Coenzyme A + PA(14:0/22:1(13Z)); catalyst: 1-acyl-sn-glycerol-3-phosphate acyltransferase beta (Agpat2)
5. Water + PA(14:0/22:1(13Z)) => Phosphate + DG(14:0/22:1(13Z)/0:0); catalyst: Phosphatidate phosphatase LPIN1 (Lpin1)
6. Docosahexaenoyl-CoA + DG(14:0/22:1(13Z)/0:0) => Coenzyme A + TG(14:0/22:1(13Z)/22:6(4Z,7Z,10Z,13Z,16Z,19Z)); catalyst: Diacylglycerol O-acyltransferase 1 (Dgat1)

## Linked pathways
Glycolysis via Dihydroxyacetone phosphate

## Proteins
Diacylglycerol O-acyltransferase 1 (Dgat1, Q9Z2A7); Glycerol-3-phosphate acyltransferase 1, mitochondrial (Gpam, Q61586); Phosphatidate phosphatase LPIN1 (Lpin1, Q91ZP3); 1-acyl-sn-glycerol-3-phosphate acyltransferase beta (Agpat2, Q8K3K7); Glycerol-3-phosphate dehydrogenase [NAD(+)], cytoplasmic (Gpd1, P13707)

## Metabolites
Coenzyme A; DG(14:0/22:1(13Z)/0:0); Dihydroxyacetone phosphate; Docosahexaenoyl-CoA; Erucoyl-CoA; Glycerol 3-phosphate; Hydrogen Ion; LPA(14:0/0:0); NAD; NADH; PA(14:0/22:1(13Z)); Phosphate; TG(14:0/22:1(13Z)/22:6(4Z,7Z,10Z,13Z,16Z,19Z)); Tetradecanoyl-CoA; Water